One subsystem of AGORA2 Escherichia coli TA007, a genome-scale metabolic model of Escherichia coli TA007, version 2.01: 72 reactions and 46 genes.

1. 2,3-Cyclic UMP 3-nucleotidohydrolase, EC 3.1.4.16
   2,3-cyclic UMP(1-) + H2O -> 3-UMP(2-) + H+  (cytosol)
   Genes: ERHG_RS07820

2. 2,3-Cyclic CMP 3-nucleotidohydrolase, EC 3.1.4.16
   2,3-Cyclic CMP + H2O -> 3-cmp + H+  (cytosol)
   Genes: ERHG_RS07820

3. 2,3-Cyclic AMP 3-nucleotidohydrolase, EC 3.1.4.16
   2,3-Cyclic AMP + H2O -> 3-AMP(2-) + H+  (cytosol)
   Genes: ERHG_RS07820

4. 2,3-Cyclic GMP 3-nucleotidohydrolase, EC 3.1.4.16
   2,3-Cyclic GMP + H2O -> 3-GMP + H+  (cytosol)
   Genes: ERHG_RS07820

5. Adenylate Kinase, EC 2.7.4.3
   AMP + ATP <-> 2 ADP  (cytosol)
   Genes: 656429.3.1850_17.peg

6. adenylate kinase (Inorganic triphosphate), EC 2.7.4.3
   AMP + triphosphate(5-) <-> ADP + Diphosphate  (cytosol)
   Genes: ERHG_RS15355

7. Adentylate Kinase (GTP), EC 2.7.4.10, 2.7.4.4
   AMP + GTP <-> ADP + GDP  (cytosol)
   Genes: 656429.3.1850_17.peg

8. Adenylate Cyclase, EC 4.6.1.1
   ATP -> 3,5-cyclic AMP(1-) + Diphosphate  (cytosol)
   Genes: (ERHG_RS02280 or ERHG_RS13690) or (ERHG_RS02280 or ERHG_RS13690)

9. ADPribose Diphosphatase, EC 3.6.1.13
   ADPribose + H2O -> AMP + 2 H+ + alpha-D-Ribose 5-phosphate  (cytosol)
   Genes: ERHG_RS13600

10. AMP nucleosidase, EC 3.2.2.4
   AMP + H2O -> Adenine + alpha-D-Ribose 5-phosphate  (cytosol)
   Genes: ERHG_RS17795

11. adenine deaminase, EC 3.5.4.2
   Adenine + H2O + H+ -> Hypoxanthine + Ammonium  (cytosol)
   Genes: ERHG_RS10765

12. hypoxanthine dehydrogenase, EC 1.17.1.4
   H2O + Hypoxanthine + NAD+ -> H+ + NADH + Xanthine  (cytosol)
   Genes: ERHG_RS16225 or ERHG_RS12790 or ERHG_RS12795 or ERHG_RS12800

13. Purine-Nucleoside Phosphorylase (Xanthosine), EC 2.4.2.-, 2.4.2.1
   phosphate + xanthosine <-> alpha-D-Ribose 1-phosphate + Xanthine  (cytosol)
   Genes: ERHG_RS09135

14. Purine-Nucleoside Phosphorylase (Adenosine), EC 2.4.2.1
   Adenosine + phosphate <-> Adenine + alpha-D-Ribose 1-phosphate  (cytosol)
   Genes: ERHG_RS09135

15. Ap4A hydrolase, EC 3.6.1.41
   P(1),P(4)-bis(5-adenosyl) tetraphosphate(4-) + H2O -> 2 ADP + 2 H+  (cytosol)
   Genes: ERHG_RS08820

16. 3, 5-Bisphosphate Nucleotidase, EC 3.1.3.7, 3.1.3.97
   H2O + adenosine 3,5-bismonophosphate(4-) -> AMP + phosphate  (cytosol)
   Genes: ERHG_RS07825

17. ATPcytidine 5-Phosphotransferase, EC 2.7.1.213, 2.7.1.48
   ATP + Cytidine -> ADP + CMP + H+  (cytosol)
   Genes: ERHG_RS18145

18. cytidine kinase (GTP), EC 2.7.1.213, 2.7.1.48
   Cytidine + GTP -> CMP + GDP + H+  (cytosol)
   Genes: ERHG_RS18145

19. Cytidylate Kinase (CMP), EC 2.7.4.14, 2.7.4.25
   ATP + CMP <-> ADP + CDP  (cytosol)
   Genes: ERHG_RS19450

20. adenylate kinase (CTP)
   AMP + CTP <-> ADP + CDP  (cytosol)
   Genes: 656429.3.1850_17.peg

21. Nucleoside-Diphosphate Kinase (ATP:CDP), EC 2.7.4.6
   ATP + CDP <-> ADP + CTP  (cytosol)
   Genes: ERHG_RS10010

22. dCTP deaminase, EC 3.5.4.13
   CTP + H2O + H+ -> Ammonium + UTP  (cytosol)
   Genes: ERHG_RS18140

23. CTP Synthase (NH3), EC 6.3.4.2
   ATP + Ammonium + UTP -> ADP + CTP + 2 H+ + phosphate  (cytosol)
   Genes: ERHG_RS12425

24. ribonucleoside-triphosphate reductase (CTP), EC 1.17.4.2
   CTP + Reduced thioredoxin -> dCTP + H2O + Oxidized thioredoxin  (cytosol)
   Genes: ERHG_RS07915

25. adenylate kinase (dCTP)
   AMP + dCTP <-> ADP + dCDP  (cytosol)
   Genes: 656429.3.1850_17.peg

26. Cytidylate Kinase (dCMP), EC 2.7.4.13, 2.7.4.14, 2.7.4.25
   ATP + dCMP <-> ADP + dCDP  (cytosol)
   Genes: ERHG_RS19450

27. Nucleoside-Diphosphate Kinase (ATP:dCDP), EC 2.7.4.6
   ATP + dCDP <-> ADP + dCTP  (cytosol)
   Genes: ERHG_RS10010

28. dCTP deaminase, EC 3.5.4.13
   dCTP + H2O + H+ -> dUTP + Ammonium  (cytosol)
   Genes: ERHG_RS18140

29. adenylate kinase (dUTP)
   AMP + dUTP <-> ADP + dUDP  (cytosol)
   Genes: 656429.3.1850_17.peg

30. Nucleoside-Diphosphate Kinase (ATP:dUDP), EC 2.7.4.6
   ATP + dUDP <-> ADP + dUTP  (cytosol)
   Genes: ERHG_RS10010

31. UTPcytidine 5-phosphotransferase, EC 2.7.1.48
   Cytidine + UTP -> CMP + H+ + UDP  (cytosol)
   Genes: ERHG_RS18145

32. Nucleoside-Diphosphate Kinase (ATP:UDP), EC 2.7.4.6
   ATP + UDP <-> ADP + UTP  (cytosol)
   Genes: 656429.3.3086_16.peg

33. ribonucleoside-triphosphate reductase (UTP), EC 1.17.4.2
   Reduced thioredoxin + UTP -> dUTP + H2O + Oxidized thioredoxin  (cytosol)
   Genes: ERHG_RS07915

34. Uridine triphosphate:AMP phosphotransferase, EC 2.7.4.10
   AMP + UTP <-> ADP + UDP  (cytosol)
   Genes: 656429.3.1850_17.peg

35. Ribonucleoside-Diphosphate Reductase (CDP), EC 1.17.4.1
   CDP + Reduced thioredoxin -> dCDP + H2O + Oxidized thioredoxin  (cytosol)
   Genes: ERHG_RS18915 or (ERHG_RS11945 and ERHG_RS11940 and ERHG_RS11935) or ERHG_RS18910

36. Deoxyadenosine Deaminase, EC 3.5.4.4
   2-deoxyadenosine + H2O + H+ -> Deoxyinosine + Ammonium  (cytosol)
   Genes: ERHG_RS22695

37. Deoxyguanylate Kinase (dGMP:ATP), EC 2.7.4.12, 2.7.4.13, 2.7.4.8
   ATP + dGMP <-> ADP + dGDP  (cytosol)
   Genes: ERHG_RS10925 or ERHG_RS04650

38. adenylate kinase (dGTP)
   AMP + dGTP <-> ADP + dGDP  (cytosol)
   Genes: 656429.3.1850_17.peg

39. Nucleoside-Diphosphate Kinase (ATP:dGDP), EC 2.7.4.6
   ATP + dGDP <-> ADP + dGTP  (cytosol)
   Genes: ERHG_RS10010

40. Deoxyuridine Kinase (ATP:Deoxyuridine), EC 2.7.1.145, 2.7.1.21
   ATP + Deoxyuridine -> ADP + dUMP + H+  (cytosol)
   Genes: ERHG_RS20925

41. Thymidylate Synthase, EC 2.1.1.45
   dUMP + 5,10-Methylenetetrahydrofolate -> 7,8-Dihydrofolate + dTMP  (cytosol)
   Genes: 656429.3.2475_20.peg

42. DTMP Kinase, EC 2.7.4.12, 2.7.4.13, 2.7.4.9
   ATP + dTMP -> ADP + dTDP  (cytosol)
   Genes: ERHG_RS20335

43. adenylate kinase (dTTP)
   AMP + dTTP <-> ADP + dTDP  (cytosol)
   Genes: 656429.3.1850_17.peg

44. Nucleoside-Diphosphate Kinase (ATP:dTDP), EC 2.7.4.6
   ATP + dTDP <-> ADP + dTTP  (cytosol)
   Genes: ERHG_RS10010

45. Deoxyuridine Phosphorylase, EC 2.4.2.1, 2.4.2.2, 2.4.2.3, 2.4.2.4
   Deoxyuridine + phosphate <-> 2-Deoxy-D-ribose 1-phosphate + uracil  (cytosol)
   Genes: ERHG_RS09135

46. Guanosine ribohydrolase, EC 3.2.2.1
   Guanosine + H2O -> Guanine + D-ribose  (cytosol)
   Genes: ERHG_RS18565 or ERHG_RS01270 or ERHG_RS08910

47. guanosine kinase, EC 2.7.1.73
   ATP + Guanosine -> ADP + GMP + H+  (cytosol)
   Genes: ERHG_RS15340

48. Guanylate Kinase (GMP:ATP), EC 2.7.4.8
   ATP + GMP <-> ADP + GDP  (cytosol)
   Genes: ERHG_RS10925 or ERHG_RS04650

49. guanylate kinase (GMPdATP), EC 2.7.4.8
   dATP + GMP <-> dADP + GDP  (cytosol)
   Genes: ERHG_RS10925 or ERHG_RS04650

50. adenylate kinase (dATP)
   AMP + dATP <-> ADP + dADP  (cytosol)
   Genes: 656429.3.1850_17.peg

51. Nucleoside-Diphosphate Kinase (ATP:dADP), EC 2.7.4.6
   ATP + dADP <-> ADP + dATP  (cytosol)
   Genes: ERHG_RS10010

52. ATP:AMP Phosphotransferase Ec:2.7.4.11
   ATP + dAMP(2-) <-> ADP + dADP  (cytosol)
   Genes: ERHG_RS15355

53. GMP Reductase, EC 1.7.1.7
   GMP + 2 H+ + NADPH -> IMP + NADP+ + Ammonium  (cytosol)
   Genes: 656429.3.3405.peg

54. Adenylosuccinate Synthase, EC 6.3.4.4
   L-aspartate + GTP + IMP -> N6-(1,2-Dicarboxyethyl)-AMP + GDP + 2 H+ + phosphate  (cytosol)
   Genes: 656429.3.3619.peg

55. IMP Dehydrogenase, EC 1.1.1.205
   H2O + IMP + NAD+ -> H+ + NADH + Xanthosine 5-phosphate  (cytosol)
   Genes: 656429.3.3098_19.peg

56. GMP Synthase, EC 6.3.5.2
   ATP + L-glutamine + H2O + Xanthosine 5-phosphate -> AMP + L-glutamate + GMP + 2 H+ + Diphosphate  (cytosol)
   Genes: 656429.3.3097_17.peg

57. guanosine-5-triphosphate,3-diphosphate diphosphatase, EC 3.6.1.40
   Guanosine 3-diphosphate 5-triphosphate + H2O -> H+ + phosphate + Guanosine 3,5-bis(diphosphate)  (cytosol)
   Genes: ERHG_RS02145

58. guanosine-3,5-bis(diphosphate) 3-diphosphatase, EC 3.1.7.2
   H2O + Guanosine 3,5-bis(diphosphate) -> GDP + Diphosphate  (cytosol)
   Genes: ERHG_RS10915

59. Inosine hydrolase, EC 3.2.2.8
   H2O + Inosine -> Hypoxanthine + D-ribose  (cytosol)
   Genes: ERHG_RS01270 or ERHG_RS18565 or ERHG_RS08910

60. Nucleoside-Diphosphate Kinase (ATP:GDP), EC 2.7.4.6
   ATP + GDP <-> ADP + GTP  (cytosol)
   Genes: ERHG_RS10010

61. Ribonucleoside-Diphosphate Reductase (ADP), EC 1.17.4.1
   ADP + Reduced thioredoxin -> dADP + H2O + Oxidized thioredoxin  (cytosol)
   Genes: ERHG_RS18915 or (ERHG_RS11945 and ERHG_RS11940 and ERHG_RS11935) or ERHG_RS18910

62. Ribonucleoside-Diphosphate Reductase (GDP), EC 1.17.4.1
   GDP + Reduced thioredoxin -> dGDP + H2O + Oxidized thioredoxin  (cytosol)
   Genes: ERHG_RS18915 or (ERHG_RS11945 and ERHG_RS11940 and ERHG_RS11935) or ERHG_RS18910

63. Ribonucleoside-Diphosphate Reductase (UDP), EC 1.17.4.1
   Reduced thioredoxin + UDP -> dUDP + H2O + Oxidized thioredoxin  (cytosol)
   Genes: ERHG_RS18915 or (ERHG_RS11935 and ERHG_RS11940 and ERHG_RS11945) or ERHG_RS18910

64. ribonucleoside-triphosphate reductase (ATP), EC 1.17.4.2
   ATP + Reduced thioredoxin -> dATP + H2O + Oxidized thioredoxin  (cytosol)
   Genes: ERHG_RS07915

65. ribonucleoside-triphosphate reductase (GTP), EC 1.17.4.2
   GTP + Reduced thioredoxin -> dGTP + H2O + Oxidized thioredoxin  (cytosol)
   Genes: ERHG_RS07915

66. Sulfate Adenylyltransferase, EC 2.7.7.4
   ATP + H+ + sulfate -> 5-adenylyl sulfate(2-) + Diphosphate  (cytosol)
   Genes: 656429.3.2550_10.peg or 656429.3.2551_9.peg

67. Adenylyl-Sulfate Kinase, EC 2.7.1.25
   5-adenylyl sulfate(2-) + ATP -> ADP + H+ + Phosphoadenosine phosphosulfate  (cytosol)
   Genes: 656429.3.2552.peg

68. Thymidine Kinase (ATP:Thymidine), EC 2.7.1.145, 2.7.1.21
   ATP + Thymidine -> ADP + dTMP + H+  (cytosol)
   Genes: ERHG_RS20925

69. uridylate kinase (UMP), EC 2.7.4.22
   ATP + UMP -> ADP + UDP  (cytosol)

70. Xanthosine hydrolase, EC 3.2.2.8
   H2O + xanthosine -> D-ribose + Xanthine  (cytosol)
   Genes: ERHG_RS18565 or ERHG_RS01270 or ERHG_RS08910

71. ITPcytidine 5-phosphotransferase, EC 2.7.4.14
   Cytidine + ITP(3-) -> CMP + H+ + IDP(3-)  (cytosol)
   Genes: ERHG_RS19450

72. Nucleoside-Diphosphate Kinase (ATP:IDP), EC 2.7.4.6
   ATP + IDP(3-) <-> ADP + ITP(3-)  (cytosol)
   Genes: ERHG_RS10010

Genes: ERHG_RS07820, ERHG_RS10765, 656429.3.1850_17.peg, ERHG_RS15355, ERHG_RS02280, ERHG_RS13690, ERHG_RS13600, 656429.3.2552.peg, 656429.3.3619.peg, ERHG_RS17795, ERHG_RS08820, ERHG_RS07825, ERHG_RS12425, ERHG_RS18145, ERHG_RS19450, ERHG_RS22695, ERHG_RS18140, ERHG_RS10925, ERHG_RS04650, ERHG_RS20335, ERHG_RS20925, ERHG_RS09135, 656429.3.3405.peg, 656429.3.3097_17.peg, ERHG_RS18565, ERHG_RS01270, ERHG_RS08910, ERHG_RS15340, ERHG_RS02145, ERHG_RS16225, ERHG_RS12790, ERHG_RS12795, ERHG_RS12800, 656429.3.3098_19.peg, ERHG_RS10010, 656429.3.3086_16.peg, ERHG_RS10915, ERHG_RS18915, ERHG_RS11945, ERHG_RS11940, ERHG_RS11935, ERHG_RS18910, ERHG_RS07915, 656429.3.2550_10.peg, 656429.3.2551_9.peg, 656429.3.2475_20.peg

Subsystem: Nucleotide interconversion